L-methionine biosynthesis I in an organism or community that the file does not name
Subsystem of SRR22360821_bin.11 (ParkinsonLab/Chicken_microbiome), a genome-scale metabolic model of an organism or community that the file does not name. It holds 11 reactions and 2 genes.

reaction | equation | compartment | EC | gene rule | PMID
rxn01735_c0: L-Cystine L-Cysteine-lyase (deaminating) | H2O + L-Cystine <=> NH3 + Pyruvate + Thiocysteine | cytosol | 4.4.1.1, 4.2.1.15 | k141_112653_1644_2903 | -
rxn03382_c0: O-Acetylhomoserine succinate-lyase (adding cysteine) | Selenocysteine + O-Acetylhomoserine <=> H+ + Acetate + Selenocystathionine | cytosol | 2.5.1.48 | k141_112653_1653_2894 | -
rxn02302_c0: O-Acetyl-L-homoserine succinate-lyase (adding cysteine) | O-Acetyl-L-homoserine + L-Cysteine <=> H+ + Acetate + Cystathionine | cytosol | 2.5.1.48 | k141_112653_1653_2894 | -
rxn01816_c0: O-Succinyl-L-homoserine succinate-lyase (adding cysteine) | H+ + Cystathionine + Succinate <=> L-Cysteine + O-Succinyl-L-homoserine | cytosol | 2.5.1.48 | k141_112653_1653_2894 | -
rxn00566_c0: L-Cysteine hydrogen-sulfide-lyase (deaminating; pyruvate-forming) | H2O + L-Cysteine => H+ + NH3 + Pyruvate + H2S | cytosol | 4.4.1.1, 4.2.1.15 | k141_112653_1644_2903 | -
rxn05957_c0: O4-succinyl-L-homoserine:hydrogen sulfide S-(3-amino-3-carboxypropyl)transferase | H2S + O-Succinyl-L-homoserine <=> Homocysteine + Succinate | cytosol | 2.5.1.48 | k141_112653_1653_2894 | -
rxn03383_c0: O4-succinyl-L-homoserine:L-selenocysteine Se-(3-amino-3-carboxypropyl)transferase | Selenocysteine + O-Succinylhomoserine <=> H+ + Succinate + Selenocystathionine | cytosol | 2.5.1.48 | k141_112653_1653_2894 | -
rxn15395_c0: O-Succinyl-L-homoserine succinate-lyase (adding cysteine) | L-Cysteine + O-Succinyl-L-homoserine <=> H+ + Succinate + (2R)-2-azaniumyl-4-{[(2R)-2-azaniumyl-2-carboxylatoethyl]sulfanyl}butanoate | cytosol | 2.5.1.48 | k141_112653_1653_2894 | -
rxn06820_c0: O-phosphorylhomoserine:selenocysteine Se-(3-amino-3-carboxypropyl)transferase | Selenocysteine + O-Phosphorylhomoserine <=> H+ + Phosphate + Selenocystathionine | cytosol | 2.5.1.48 | k141_112653_1653_2894 | -
rxn09948_c0: O-succinylhomoserine lyase (methanethiol) | MTTL + O-Succinyl-L-homoserine => H+ + L-Methionine + Succinate | cytosol | 2.5.1.48 | k141_112653_1653_2894 | -
rxn15500_c0: O-phosphorylhomoserine:selenocysteine Se-(3-amino-3-carboxypropyl)transferase | Selenocysteine + O-Phospho-L-homoserine => Phosphate + Selenocystathionine | cytosol | 2.5.1.48 | k141_112653_1653_2894 | -